One subsystem of Path2Models BMID000000141961, a genome-scale metabolic model of Methanobacterium sp. (strain AL-21): 46 reactions and 68 genes.
The model assigns no subsystems; reactions are grouped by the KEGG pathway of their KEGG reaction, so a group may be only a fragment of its pathway. Arrows are two-way because the pipeline did not curate directions.

- UDP + ADP <-> ATP + UMP(2-) in the intracellular. ATP:UMP phosphotransferase (EC 2.7.4.14, 2.7.4.22, 2.7.4.25, 2.7.4.4), encoded by Metbo_2338 or Metbo_0802 or MetaCyc_GI5U_420_MONOMER or MetaCyc_GI5U_828_MONOMER or MetaCyc_GI5U_846_MONOMER or MetaCyc_GI5U_2382_MONOMER.
- uracil + 5-phosphoribosyl diphosphate <-> diphosphate(3-) + UMP(2-) in the intracellular. UMP:diphosphate phospho-alpha-D-ribosyltransferase (EC 2.4.2.9), encoded by Metbo_0383 or MetaCyc_GI5U_398_MONOMER.
- orotate + 5-phosphoribosyl diphosphate <-> diphosphate(3-) + orotidine 5'-phosphate(3-) in the intracellular. Orotidine-5'-phosphate:diphosphate phospho-alpha-D-ribosyl-transferase (EC 2.4.2.10), encoded by Metbo_0679 or Metbo_2340 or MetaCyc_GI5U_701_MONOMER or MetaCyc_GI5U_702_MONOMER.
- H(+) + orotidine 5'-phosphate(3-) <-> CO(2) + UMP(2-) in the intracellular. orotidine-5'-phosphate carboxy-lyase (UMP-forming) (EC 4.1.1.23), encoded by Metbo_1974 or MetaCyc_GI5U_2012_MONOMER.
- H2O + UMP(2-) <-> uridine + phosphate in the intracellular. Uridine 5'-monophosphate phosphohydrolase (EC 3.1.3.1, 3.1.3.2, 3.1.3.25, 3.1.3.31, 3.1.3.5, 3.1.4.16), encoded by Metbo_0096.
- H(+) + uridine + GTP <-> H(+) + GDP(2-) + UMP(2-) in the intracellular. GTP:uridine 5'-phosphotransferase (EC 2.7.1.48), no gene assigned.
- H(+) + cytidine + GTP <-> H(+) + GDP(2-) + CMP in the intracellular. GTP:cytidine 5'-phosphotransferase (EC 2.7.1.-, 2.7.1.48), no gene assigned.
- H(+) + diphosphate(3-) + UMP(2-) <-> UTP (3-) + H2O in the intracellular. Uridine triphosphate pyrophosphohydrolase (EC 3.1.3.31, 3.1.4.1, 3.6.1.19, 3.6.1.23, 3.6.1.8, 3.6.1.9), encoded by Metbo_0102.
- diphosphate(3-) + A 3'-phosphopolynucleotide <-> UTP (3-) + A 3'-phosphopolynucleotide in the intracellular. UTP:RNA uridylyltransferase (EC 2.7.7.48, 2.7.7.52, 2.7.7.6), encoded by Metbo_0193 or Metbo_0200 or Metbo_0601 or Metbo_0602 or Metbo_0808 or Metbo_0812 or Metbo_0813 or Metbo_2182 or Metbo_2395 or Metbo_2396 or Metbo_2397 or Metbo_2398 or Metbo_2399 or Metbo_0203.
- A 3'-phosphopolynucleotide + CTP(3-) <-> diphosphate(3-) + A 3'-phosphopolynucleotide in the intracellular. CTP:RNA cytidylyltransferase (DNA-directed) (EC 2.7.7.48, 2.7.7.6), encoded by Metbo_0193 or Metbo_0200 or Metbo_0601 or Metbo_0602 or Metbo_0808 or Metbo_0812 or Metbo_0813 or Metbo_2182 or Metbo_2395 or Metbo_2396 or Metbo_2397 or Metbo_2398 or Metbo_2399 or Metbo_0203.
- diphosphate(3-) + DNA <-> dCTP(3-) + DNA in the intracellular. Deoxycytidine triphosphate:DNA deoxynucleotidyltransferase (DNA-directed) (EC 2.7.7.7), encoded by Metbo_0115 or Metbo_0236 or Metbo_1346 or Metbo_2171 or Metbo_2532.
- thioredoxin + CTP(3-) <-> thioredoxin disulfide + H2O + dCTP(3-) in the intracellular. 2'-Deoxyuridine 5'-triphosphate:oxydized-thioredoxin 2'-oxidoreductase (EC 1.17.4.2), encoded by Metbo_2531.
- H(+) + ATP + dCDP <-> dCTP(3-) + ADP in the intracellular. ATP:dCDP phosphotransferase (EC 2.7.4.6), encoded by Metbo_0608 or MetaCyc_GI5U_631_MONOMER.
- H(+) + H2O + dCTP(3-) <-> NH4(+) + dUTP(3-) in the intracellular. dCTP aminohydrolase (EC 3.5.4.13, 3.5.4.14), encoded by Metbo_0662 or MetaCyc_GI5U_685_MONOMER.
- thioredoxin disulfide + H2O + dUTP(3-) <-> UTP (3-) + thioredoxin in the intracellular. 2'-Deoxyuridine 5'-triphosphate:oxydized-thioredoxin 2'-oxidoreductase (EC 1.17.4.2), encoded by Metbo_2531.
- H(+) + thioredoxin disulfide + NADPH <-> thioredoxin + NADP(+) in the intracellular. NADPH:oxidized-thioredoxin oxidoreductase (EC 1.6.4.5, 1.8.1.9), encoded by Metbo_2446 or MetaCyc_GI5U_2496_MONOMER.
- H(+) + UDP + ATP <-> UTP (3-) + ADP in the intracellular. ATP:UDP phosphotransferase (EC 2.7.4.6), encoded by Metbo_0608 or MetaCyc_GI5U_631_MONOMER.
- H(+) + H2O + CTP(3-) <-> UTP (3-) + NH4(+) in the intracellular. CTP aminohydrolase (EC 3.5.4.13), encoded by Metbo_0662.
- 2 H(+) + CTP(3-) + ADP + phosphate <-> UTP (3-) + NH4(+) + ATP in the intracellular. UTP:ammonia ligase (ADP-forming) (EC 6.3.4.2), encoded by Metbo_1169.
- H(+) + H2O + cytosine <-> NH4(+) + uracil in the intracellular. Cytosine aminohydrolase (EC 3.5.4.1), encoded by Metbo_0390 or MetaCyc_GI5U_405_MONOMER.
- H(+) + H2O + 5-methylcytosine <-> NH4(+) + thymine in the intracellular. 5-Methylcytosine aminohydrolase (EC 3.5.4.1), encoded by Metbo_0390.
- H(+) + H2O + cytidine <-> NH4(+) + uridine in the intracellular. Cytidine aminohydrolase (EC 3.5.4.5), no gene assigned.
- uridine + phosphate <-> uracil + alpha-D-ribose 1-phosphate(2-) in the intracellular. Uridine:phosphate alpha-D-ribosyltransferase (EC 2.4.2.2, 2.4.2.3), no gene assigned.
- 2 H(+) + CTP(3-) + ADP + L-glutamate + phosphate <-> UTP (3-) + H2O + ATP + L-glutamine zwitterion in the intracellular. UTP:L-glutamine amido-ligase (ADP-forming) (EC 6.3.4.2), encoded by Metbo_1169 or MetaCyc_GI5U_1197_MONOMER.
- H2O + 2 ATP + L-glutamine zwitterion + bicarbonate <-> 2 H(+) + carbamoyl phosphate(2-) + 2 ADP + L-glutamate + phosphate in the intracellular. hydrogen-carbonate:L-glutamine amido-ligase (ADP-forming, carbamate-phosphorylating) (EC 6.3.5.5), encoded by Metbo_2227 or Metbo_2228 or MetaCyc_GI5U_2271_MONOMER.
- H(+) + N-carbamoyl-L-aspartate(2-) + phosphate <-> carbamoyl phosphate(2-) + L-aspartate(1-) in the intracellular. carbamoyl-phosphate:L-aspartate carbamoyltransferase (EC 2.1.3.2), encoded by Metbo_0109 or Metbo_0952 or MetaCyc_GI5U_979_MONOMER or MetaCyc_GI5U_112_MONOMER.
- H(+) + H(+) + UDP + phosphate <-> UTP (3-) + H2O in the intracellular. UTP phosphohydrolase (EC 3.1.3.31, 3.1.3.8, 3.6.1.15, 3.6.1.28, 3.6.1.3, 3.6.1.39, 3.6.1.5, 3.6.1.6, 3.6.1.9, 3.6.3.44, 3.6.4.1, 3.6.4.12, 3.6.4.13, 3.6.4.2, 3.6.4.8, 3.6.4.9), no gene assigned.
- H2O + dUTP(3-) <-> H(+) + diphosphate(3-) + dUMP in the intracellular. dUTP nucleotidohydrolase (EC 3.6.1.19, 3.6.1.23), encoded by Metbo_0551 or Metbo_0102 or MetaCyc_GI5U_574_MONOMER.
- dUDP + ADP <-> dUMP + ATP in the intracellular. ATP:dUMP phosphotransferase (EC 2.7.4.14, 2.7.4.22, 2.7.4.25, 2.7.4.4, 2.7.4.9, 2.7.4.-), encoded by Metbo_0520 or Metbo_0524.
- (6R)-5,10-methylenetetrahydrofolate + dUMP <-> dTMP + dihydrofolate(2-) in the intracellular. 5,10-Methylenetetrahydrofolate:dUMP C-methyltransferase (EC 2.1.1.45), encoded by Metbo_0985 or Metbo_2196 or MetaCyc_GI5U_1012_MONOMER or MetaCyc_GI5U_2237_MONOMER.
- dTDP + ADP <-> dTMP + ATP in the intracellular. ATP:dTMP phosphotransferase (EC 2.7.4.12, 2.7.4.9), encoded by Metbo_0520 or Metbo_0524 or MetaCyc_GI5U_543_MONOMER or MetaCyc_GI5U_547_MONOMER.
- H2O + dTMP <-> thymidine + phosphate in the intracellular. Thymidylate 5'-phosphohydrolase (EC 3.1.3.35, 3.1.3.5), encoded by Metbo_0096.
- diphosphate(3-) + DNA <-> dTTP(3-) + DNA in the intracellular. deoxythymidine triphosphate:DNA deoxynucleotidyltransferase (DNA-directed) (EC 2.7.7.7), encoded by Metbo_0115 or Metbo_0236 or Metbo_1346 or Metbo_2171 or Metbo_2532.
- H(+) + dTDP + ATP <-> dTTP(3-) + ADP in the intracellular. ATP:dTDP phosphotransferase (EC 2.7.4.6), encoded by Metbo_0608 or MetaCyc_GI5U_631_MONOMER.
- H(+) + ATP + dUDP <-> dUTP(3-) + ADP in the intracellular. ATP:dUDP phosphotransferase (EC 2.7.4.6), encoded by Metbo_0608.
- orotate + succinate(2-) <-> (S)-dihydroorotate + fumarate(2-) in the intracellular. (S)-dihydroorotate:fumarate oxidoreductase (EC 1.3.98.1), encoded by Metbo_0307 or MetaCyc_GI5U_317_MONOMER.
- H2O + (S)-dihydroorotate <-> H(+) + N-carbamoyl-L-aspartate(2-) in the intracellular. (S)-dihydroorotate amidohydrolase (EC 3.5.2.3), encoded by Metbo_0373 or MetaCyc_GI5U_388_MONOMER.
- orotate + a quinol <-> a quinone + (S)-dihydroorotate in the intracellular. (S)-dihydroorotate:quinone oxidoreductase (EC 1.3.5.2), encoded by Metbo_0307.
- H(+) + NADH(2-) + orotate <-> (S)-dihydroorotate + NAD(+) in the intracellular. (S)-dihydroorotate:NAD+ oxidoreductase (EC 1.3.1.14, 1.3.3.2, 1.3.99.11), encoded by Metbo_0307 or MetaCyc_GI5U_318_MONOMER.
- H2O + CMP <-> cytidine + phosphate in the intracellular. Cytidine-5'-monophosphate phosphohydrolase (EC 3.1.3.1, 3.1.3.2, 3.1.3.5), encoded by Metbo_0096.
- dCDP + ADP <-> dCMP(2-) + ATP in the intracellular. ATP:dCMP phosphotransferase (EC 2.7.4.14, 2.7.4.25, 2.7.4.-), encoded by Metbo_0802 or MetaCyc_GI5U_828_MONOMER.
- H2O + dCMP(2-) <-> 2'-deoxycytidine + phosphate in the intracellular. 2'-Deoxycytidine 5'-monophosphate phosphohydrolase (EC 3.1.3.-, 3.1.3.5), encoded by Metbo_0096.
- H2O + dCDP <-> H(+) + dCMP(2-) + phosphate in the intracellular. dCDP nucleotidohydrolase (EC 3.6.1.12, 3.6.1.15, 3.6.1.19, 3.6.1.6, 3.6.1.9), encoded by Metbo_0802.
- H(+) + CDP + ATP <-> CTP(3-) + ADP in the intracellular. ATP:CDP phosphotransferase (EC 2.7.4.3, 2.7.4.6), encoded by Metbo_0608 or MetaCyc_GI5U_631_MONOMER.
- H2O + CTP(3-) <-> H(+) + CDP + phosphate in the intracellular. CTP phosphohydrolase (EC 3.1.3.2, 3.1.3.8, 3.1.4.16, 3.1.4.37, 3.6.1.15, 3.6.1.28, 3.6.1.3, 3.6.1.5, 3.6.1.6, 3.6.1.9, 3.6.3.44, 3.6.4.1, 3.6.4.12, 3.6.4.13, 3.6.4.2, 3.6.4.8, 3.6.4.9), no gene assigned.
- CDP + ADP <-> ATP + CMP in the intracellular. ATP:CMP phosphotransferase (EC 2.7.4.14, 2.7.4.25, 2.7.4.3), encoded by Metbo_0802 or MetaCyc_GI5U_828_MONOMER.

Genes: Metbo_2338, Metbo_0802, MetaCyc_GI5U_420_MONOMER, MetaCyc_GI5U_828_MONOMER, MetaCyc_GI5U_846_MONOMER, MetaCyc_GI5U_2382_MONOMER, Metbo_2227, Metbo_2228, MetaCyc_GI5U_2271_MONOMER, Metbo_0109, Metbo_0952, MetaCyc_GI5U_979_MONOMER, MetaCyc_GI5U_112_MONOMER, Metbo_0373, MetaCyc_GI5U_388_MONOMER, Metbo_0307, MetaCyc_GI5U_317_MONOMER, Metbo_0679, Metbo_2340, MetaCyc_GI5U_701_MONOMER, MetaCyc_GI5U_702_MONOMER, Metbo_0193, Metbo_0200, Metbo_0601, Metbo_0602, Metbo_0808, Metbo_0812, Metbo_0813, Metbo_2182, Metbo_2395, Metbo_2396, Metbo_2397, Metbo_2398, Metbo_2399, Metbo_0203, Metbo_0608, MetaCyc_GI5U_631_MONOMER, Metbo_0662, Metbo_1169, MetaCyc_GI5U_1197_MONOMER, Metbo_0383, MetaCyc_GI5U_398_MONOMER, Metbo_0096, Metbo_0390, MetaCyc_GI5U_405_MONOMER, Metbo_2446, MetaCyc_GI5U_2496_MONOMER, Metbo_2531, MetaCyc_GI5U_685_MONOMER, Metbo_0115, Metbo_0236, Metbo_1346, Metbo_2171, Metbo_2532, Metbo_0551, Metbo_0102, MetaCyc_GI5U_574_MONOMER, Metbo_0520, Metbo_0524, Metbo_0985, Metbo_2196, MetaCyc_GI5U_1012_MONOMER, MetaCyc_GI5U_2237_MONOMER, MetaCyc_GI5U_543_MONOMER, MetaCyc_GI5U_547_MONOMER, Metbo_1974, MetaCyc_GI5U_2012_MONOMER, MetaCyc_GI5U_318_MONOMER

Subsystem: Pyrimidine metabolism